One subsystem of Model Exported from COBRA Toolbox (bnsb-lab-iith/NAViFluX), a genome-scale metabolic model of an organism or community that the file does not name: 3 reactions and 8 genes.

1. Cadaverine + H2O + Oxygen <=> 5-Aminopentanal + Ammonia + Hydrogen peroxide
   H2O + Oxygen + Cadaverine <-> Ammonia + Hydrogen peroxide + 5-Aminopentanal  (cytosol)
   Genes: CNAG_05114

2. L-Phenylalanine + 2-Oxoglutarate <=> Phenylpyruvate + L-Glutamate
   2-Oxoglutarate + L-Phenylalanine <-> L-Glutamate + Phenylpyruvate  (cytosol)
   Genes: CNAG_05676 or CNAG_03808 or CNAG_06555 or CNAG_03812 or CNAG_05676 or CNAG_05820 or CNAG_03828

3. L-2-Aminoadipate 6-semialdehyde => (S)-2,3,4,5-Tetrahydropyridine-2-carboxylate + H2O
   L-2-Aminoadipate 6-semialdehyde -> H2O + (S)-2,3,4,5-Tetrahydropyridine-2-carboxylate  (cytosol)
   Genes: CNAG_03588

Genes: CNAG_05114, CNAG_05676, CNAG_03808, CNAG_06555, CNAG_03812, CNAG_05820, CNAG_03828, CNAG_03588

Subsystem: Tropane, piperidine and pyridine alkaloid biosynthesis